Pathway: Cyanoamino acid metabolism - Synechocystis sp. PCC 7338
KEGG pathway synh00460
Organism: Synechocystis sp. PCC 7338 (Prokaryotes > Bacteria > Cyanobacteriota > Synechocystis)
Projected from a reference pathway through KEGG orthologs, so not all of it need apply to this organism.
Only part of this genome's gene assignments is listed here.
Class: Metabolism > Metabolism of other amino acids

Reactions:
3-Cyano-L-alanine => gamma-Glutamyl-beta-cyanoalanine. 3-Cyano-L-alanine + L-Glutamate <=> gamma-Glutamyl-beta-cyanoalanine + H2O (R03970, EC 2.3.2.2). Catalysed by gamma-glutamyltranspeptidase / glutathione hydrolase: ggt (HTZ78_12185).
3-Aminopropiononitrile => gamma-Glutamyl-beta-aminopropiononitrile. 3-Aminopropiononitrile + L-Glutamate <=> gamma-Glutamyl-beta-aminopropiononitrile + H2O (R03971, EC 2.3.2.2). Catalysed by gamma-glutamyltranspeptidase / glutathione hydrolase: ggt.
